Phosphonate and phosphinate metabolism in Corynebacterium jeikeium (strain K411)
Subsystem of Path2Models BMID000000141918, a genome-scale metabolic model of Corynebacterium jeikeium (strain K411). It holds 1 reaction and 1 gene.
The model assigns no subsystems; reactions are grouped by the KEGG pathway of their KEGG reaction, so a group may be only a fragment of its pathway. Arrows are two-way because the pipeline did not curate directions.

- H(+) + CoA + N-acetyl demethylphosphinothricin <-> acetyl-CoA(4-) + demethyl-phosphinothricin in the intracellular. acetyl-CoA:demethylphosphinothricin N-acetyltransferase (EC 2.3.1.-), encoded by jk1457.